# Metabolic pathways - Rhodoluna lacicola (part 5 of 5)
KEGG pathway rla01100
Organism: Rhodoluna lacicola (Prokaryotes > Bacteria > Actinomycetota > Rhodoluna)
The steps and any description are KEGG's general ones. This genome's genes are matched to them by orthology.

Further reactions
2,4,6/3,5-Pentahydroxycyclohexanone <=> 3D-3,5/4-Trihydroxycyclohexane-1,2-dione. 2,4,6/3,5-Pentahydroxycyclohexanone <=> 3D-3,5/4-Trihydroxycyclohexane-1,2-dione + H2O (R02782, EC 4.2.1.44). Catalysed by inosose dehydratase: Rhola_00000960, Rhola_00009620, Rhola_00013410.
3D-3,5/4-Trihydroxycyclohexane-1,2-dione <=> 5-Deoxy-D-glucuronate. 3D-3,5/4-Trihydroxycyclohexane-1,2-dione + H2O <=> 5-Deoxy-D-glucuronate (R08603, EC 3.7.1.22). Catalysed by 3D-(3,5/4)-trihydroxycyclohexane-1,2-dione acylhydrolase (decyclizing): Rhola_00009650.
5-Deoxy-D-glucuronate <=> 2-Deoxy-5-keto-D-gluconic acid (R08503, EC 5.3.1.30). Catalysed by 5-deoxy-glucuronate isomerase: Rhola_00009660.
2-Polyprenyl-6-methoxy-1,4-benzoquinone <=> 2-Polyprenyl-3-methyl-6-methoxy-1,4-benzoquinone. 2-Polyprenyl-6-methoxy-1,4-benzoquinone + S-Adenosyl-L-methionine <=> 2-Polyprenyl-3-methyl-6-methoxy-1,4-benzoquinone + S-Adenosyl-L-homocysteine (R08774). Catalysed by demethylmenaquinone methyltransferase / 2-methoxy-6-polyprenyl-1,4-benzoquinol methylase: Rhola_00002140.
meso-2,6-Diaminoheptanedioate <=> UDP-N-acetylmuramoyl-L-alanyl-gamma-D-glutamyl-meso-2,6-diaminopimelate. ATP + UDP-N-acetylmuramoyl-L-alanyl-D-glutamate + meso-2,6-Diaminoheptanedioate <=> ADP + Orthophosphate + UDP-N-acetylmuramoyl-L-alanyl-gamma-D-glutamyl-meso-2,6-diaminopimelate (R02788, EC 6.3.2.13). Catalysed by UDP-N-acetylmuramoyl-L-alanyl-D-glutamate--2,6-diaminopimelate ligase: Rhola_00008640.
UDP-N-acetylmuramoyl-L-alanyl-gamma-D-glutamyl-meso-2,6-diaminopimelate <=> UDP-N-acetylmuramoyl-L-alanyl-D-glutamyl-6-carboxy-L-lysyl-D-alanyl-D-alanine. ATP + UDP-N-acetylmuramoyl-L-alanyl-gamma-D-glutamyl-meso-2,6-diaminopimelate + D-Alanyl-D-alanine <=> ADP + Orthophosphate + UDP-N-acetylmuramoyl-L-alanyl-D-glutamyl-6-carboxy-L-lysyl-D-alanyl-D-alanine (R04617, EC 6.3.2.10). Catalysed by UDP-N-acetylmuramoyl-tripeptide--D-alanyl-D-alanine ligase: Rhola_00008630.
UDP-N-acetylmuramoyl-L-alanyl-D-glutamyl-6-carboxy-L-lysyl-D-alanyl-D-alanine <=> Undecaprenyl-diphospho-N-acetylmuramoyl-L-alanyl-D-glutamyl-meso-2,6-diaminopimeloyl-D-alanyl-D-alanine. UDP-N-acetylmuramoyl-L-alanyl-D-glutamyl-6-carboxy-L-lysyl-D-alanyl-D-alanine + di-trans,poly-cis-Undecaprenyl phosphate <=> UMP + Undecaprenyl-diphospho-N-acetylmuramoyl-L-alanyl-D-glutamyl-meso-2,6-diaminopimeloyl-D-alanyl-D-alanine (R05630, EC 2.7.8.13). Catalysed by phospho-N-acetylmuramoyl-pentapeptide-transferase: Rhola_00008620.
Undecaprenyl-diphospho-N-acetylmuramoyl-L-alanyl-D-glutamyl-meso-2,6-diaminopimeloyl-D-alanyl-D-alanine <=> Undecaprenyl-diphospho-N-acetylmuramoyl-(N-acetylglucosamine)-L-alanyl-D-glutamyl-meso-2,6-diaminopimeloyl-D-alanyl-D-alanine. Undecaprenyl-diphospho-N-acetylmuramoyl-L-alanyl-D-glutamyl-meso-2,6-diaminopimeloyl-D-alanyl-D-alanine + UDP-N-acetyl-alpha-D-glucosamine <=> Undecaprenyl-diphospho-N-acetylmuramoyl-(N-acetylglucosamine)-L-alanyl-D-glutamyl-meso-2,6-diaminopimeloyl-D-alanyl-D-alanine + UDP (R05032, EC 2.4.1.227). Catalysed by UDP-N-acetylglucosamine--N-acetylmuramyl-(pentapeptide) pyrophosphoryl-undecaprenol N-acetylglucosamine transferase: Rhola_00008590.
Sucrose <=> D-Glucose + D-Fructose. Sucrose + H2O <=> D-Fructose + D-Glucose (R00801, EC 3.2.1.20, 3.2.1.26). Catalysed by alpha-glucosidase: Rhola_00002250, Rhola_00002260, Rhola_00002670; beta-fructofuranosidase: Rhola_00004080.
Sucrose <=> D-Glucose 1-phosphate. Sucrose + Orthophosphate <=> D-Fructose + D-Glucose 1-phosphate (R00803, EC 2.4.1.7). Catalysed by sucrose phosphorylase: Rhola_00013020.
O-Succinyl-L-homoserine <=> L-Homocysteine. O-Succinyl-L-homoserine + Hydrogen sulfide <=> L-Homocysteine + Succinate (R01288, EC 2.5.1.-). Catalysed by O-succinylhomoserine sulfhydrylase: Rhola_00003510.
L-Formylkynurenine <=> Formylanthranilate. L-Formylkynurenine + H2O <=> Formylanthranilate + L-Alanine (R03936, EC 3.7.1.3). Catalysed by kynureninase: Rhola_00011720.
Anthranilate <=> L-Kynurenine. L-Kynurenine + H2O <=> Anthranilate + L-Alanine (R00987, EC 3.7.1.3). Catalysed by kynureninase: Rhola_00011720.
3-Hydroxyanthranilate <=> Cinnavalininate. 2 3-Hydroxyanthranilate + 4 Oxygen <=> Cinnavalininate + 2 Superoxide + 2 Hydrogen peroxide + 2 H+ (R02670, EC 1.11.1.21). Catalysed by catalase-peroxidase: Rhola_00002730.
Nicotinate D-ribonucleotide <=> Deamino-NAD+. Deamino-NAD+ + H2O <=> AMP + Nicotinate D-ribonucleotide (R03004, EC 3.6.1.22). Catalysed by NAD+ diphosphatase: Rhola_00003930.
Nicotinate D-ribonucleotide <=> Nicotinate D-ribonucleoside. Nicotinate D-ribonucleotide + H2O <=> Nicotinate D-ribonucleoside + Orthophosphate (R03346, EC 3.1.3.5). Catalysed by 5'-nucleotidase: Rhola_00013510.
Nicotinate D-ribonucleoside <=> Nicotinate. Nicotinate D-ribonucleoside + Orthophosphate <=> Nicotinate + alpha-D-Ribose 1-phosphate + H+ (R02295, EC 2.4.2.1). Catalysed by purine-nucleoside phosphorylase: Rhola_00011410.
NAD+ <=> NADP+. ATP + NAD+ <=> ADP + NADP+ (R00104, EC 2.7.1.23). Catalysed by NAD+ kinase: Rhola_00008980.
dGDP <=> dGTP. dGTP + Pyruvate <=> dGDP + Phosphoenolpyruvate (R01858, EC 2.7.1.40). Catalysed by pyruvate kinase: Rhola_00007640.
dGDP <=> dGMP. ATP + dGMP <=> ADP + dGDP (R02090, EC 2.7.4.8). Catalysed by guanylate kinase: Rhola_00007440.
dCDP <=> dCMP. ATP + dCMP <=> ADP + dCDP (R01665, EC 2.7.4.25). Catalysed by CMP/dCMP kinase: Rhola_00008870.
Links Enzyme N6-(lipoyl)lysine + 4-Methyl-2-oxopentanoate and [Dihydrolipoyllysine-residue (2-methylpropanoyl)transferase] S-(3-methylbutanoyl)dihydrolipoyllysine. 4-Methyl-2-oxopentanoate + Enzyme N6-(lipoyl)lysine <=> [Dihydrolipoyllysine-residue (2-methylpropanoyl)transferase] S-(3-methylbutanoyl)dihydrolipoyllysine + CO2 (R01702, EC 1.2.4.4). Catalysed by 2-oxoisovalerate dehydrogenase E1 component subunit alpha: Rhola_00013820; 2-oxoisovalerate dehydrogenase E1 component subunit beta: Rhola_00013810.
L-Alanine <=> Pyruvate. L-Alanine + NAD+ + H2O <=> Pyruvate + Ammonia + NADH + H+ (R00396, EC 1.4.1.1). Catalysed by alanine dehydrogenase: Rhola_00005570.
L-Alanine <=> D-Alanine (R00401, EC 5.1.1.1). Catalysed by alanine racemase: Rhola_00012040.
2,3-Dihydroxytoluene <=> 2-Hydroxy-6-keto-2,4-heptadienoate. 2,3-Dihydroxytoluene + Oxygen <=> 2-Hydroxy-6-keto-2,4-heptadienoate (R04089, EC 1.13.11.2). Catalysed by catechol 2,3-dioxygenase: Rhola_00010990.
4-Guanidinobutanal <=> 4-Guanidinobutanoate. 4-Guanidinobutanal + NAD+ + H2O <=> 4-Guanidinobutanoate + NADH + H+ (R03177, EC 1.2.1.54). Catalysed by 4-guanidinobutyraldehyde dehydrogenase / NAD-dependent aldehyde dehydrogenase: Rhola_00000830.
Indole <=> L-Tryptophan. L-Serine + Indole <=> L-Tryptophan + H2O (R00674, EC 4.2.1.20). Catalysed by tryptophan synthase alpha chain: Rhola_00007600; tryptophan synthase beta chain: Rhola_00007590.
Pyridoxal phosphate <=> Pyridoxamine phosphate. Pyridoxamine phosphate + H2O + Oxygen <=> Pyridoxal phosphate + Ammonia + Hydrogen peroxide (R00277, EC 1.4.3.5). Catalysed by pyridoxamine 5'-phosphate oxidase: Rhola_00013090.
O-Phospho-L-serine <=> L-Cysteine. O-Phospho-L-serine + Hydrogen sulfide <=> L-Cysteine + Orthophosphate (R07274, EC 2.5.1.47). Catalysed by cysteine synthase: Rhola_00009710.
Thymine <=> Thymidine. Thymidine + Orthophosphate <=> Thymine + 2-Deoxy-D-ribose 1-phosphate (R01570, EC 2.4.2.4). Catalysed by thymidine phosphorylase: Rhola_00011460.
Thymidine <=> dTMP. ATP + Thymidine <=> ADP + dTMP (R01567, EC 2.7.1.21). Catalysed by thymidine kinase: Rhola_00006470.
dTTP <=> dTMP. dTTP + H2O <=> dTMP + Diphosphate (R11323, EC 3.6.1.-). Catalysed by nucleoside triphosphate pyrophosphatase: Rhola_00011380.
Thymidine <=> dTMP. dTMP + H2O <=> Thymidine + Orthophosphate (R01569, EC 3.1.3.5). Catalysed by 5'-nucleotidase: Rhola_00013510.
3-Oxopimeloyl-CoA <=> Glutaryl-CoA. 3-Oxopimeloyl-CoA + CoA <=> Glutaryl-CoA + Acetyl-CoA (R05586, EC 2.3.1.16). Catalysed by acetyl-CoA acyltransferase: Rhola_00013190.
Biotin <=> Biotinyl-5'-AMP. ATP + Biotin <=> Diphosphate + Biotinyl-5'-AMP (R01074, EC 6.3.4.15). Catalysed by BirA family transcriptional regulator, biotin operon repressor / biotin---[acetyl-CoA-carboxylase] ligase: Rhola_00011310.
Biotinyl-5'-AMP <=> Holo-[carboxylase]. Biotinyl-5'-AMP + Apo-[carboxylase] <=> AMP + Holo-[carboxylase] (R05145, EC 6.3.4.15). Catalysed by BirA family transcriptional regulator, biotin operon repressor / biotin---[acetyl-CoA-carboxylase] ligase: Rhola_00011310.
HCO3- <=> CO2. HCO3- + H+ <=> CO2 + H2O (R10092, EC 4.2.1.1). Catalysed by carbonic anhydrase: Rhola_00009890.
ADP-glucose <=> alpha-Maltose 1-phosphate. ADP-glucose + D-Glucose 1-phosphate <=> ADP + alpha-Maltose 1-phosphate (R11530, EC 2.4.1.342). Catalysed by alpha-maltose-1-phosphate synthase: Rhola_00008040.
alpha-Maltose 1-phosphate <=> Amylose. alpha-Maltose 1-phosphate + Amylose(n) <=> Orthophosphate + Amylose(n+2) (R09994, EC 2.4.99.16). Catalysed by starch synthase (maltosyl-transferring): Rhola_00005360.
Maltose <=> D-Glucose. Maltose + H2O <=> 2 D-Glucose (R00028, EC 3.2.1.20). Catalysed by alpha-glucosidase: Rhola_00002250, Rhola_00002260, Rhola_00002670.
5,6,7,8-Tetrahydromethanopterin + Formaldehyde <=> 5,10-Methylenetetrahydromethanopterin. 5,6,7,8-Tetrahydromethanopterin + Formaldehyde <=> 5,10-Methylenetetrahydromethanopterin + H2O (R08058, EC 4.2.1.147). Catalysed by 5,6,7,8-tetrahydromethanopterin hydro-lyase: Rhola_00000810.
Propanoate <=> Propanoyl-CoA. ATP + Propanoate + CoA <=> AMP + Diphosphate + Propanoyl-CoA (R00925, EC 6.2.1.1). Catalysed by acetyl-CoA synthetase: Rhola_00003200.
Agmatine <=> N-Carbamoylputrescine. Agmatine + H2O <=> N-Carbamoylputrescine + Ammonia (R01416, EC 3.5.3.12). Catalysed by agmatine deiminase: Rhola_00005580.
N-Carbamoylputrescine <=> Putrescine. N-Carbamoylputrescine + H2O <=> Putrescine + CO2 + Ammonia (R01152, EC 3.5.1.53). Catalysed by N-carbamoylputrescine amidase: Rhola_00005590.
4-Aminobutyraldehyde <=> 4-Aminobutanoate. 4-Aminobutyraldehyde + NAD+ + H2O <=> 4-Aminobutanoate + NADH + H+ (R02549, EC 1.2.1.-). Catalysed by 4-guanidinobutyraldehyde dehydrogenase / NAD-dependent aldehyde dehydrogenase: Rhola_00000830.
Creatinine <=> N-Methylhydantoin. Creatinine + H2O <=> N-Methylhydantoin + Ammonia (R02922, EC 3.5.4.21). Catalysed by cytosine/creatinine deaminase: Rhola_00010930.
Raffinose <=> Melibiose. Raffinose + H2O <=> Melibiose + D-Fructose (R02410, EC 3.2.1.26). Catalysed by beta-fructofuranosidase: Rhola_00004080.
Stachyose <=> D-Gal alpha 1->6D-Gal alpha 1->6D-Glucose. Stachyose + H2O <=> D-Gal alpha 1->6D-Gal alpha 1->6D-Glucose + D-Fructose (R03635, EC 3.2.1.26). Catalysed by beta-fructofuranosidase: Rhola_00004080.
sn-Glycerol 3-phosphate <=> Glycerol. sn-Glycerol 3-phosphate + H2O <=> Glycerol + Orthophosphate (R00841, EC 3.1.3.21). Catalysed by glycerol-1-phosphatase: Rhola_00005090.
sn-Glycerol 3-phosphate <=> Glycerone phosphate. sn-Glycerol 3-phosphate + NAD+ <=> Glycerone phosphate + NADH + H+ (R00842, EC 1.1.1.94). Catalysed by glycerol-3-phosphate dehydrogenase (NAD(P)+): Rhola_00010620.
sn-Glycerol 3-phosphate <=> Glycerone phosphate. sn-Glycerol 3-phosphate + NADP+ <=> Glycerone phosphate + NADPH + H+ (R00844, EC 1.1.1.94). Catalysed by glycerol-3-phosphate dehydrogenase (NAD(P)+): Rhola_00010620.
1,2-Diacyl-sn-glycerol <=> Phosphatidate. ATP + 1,2-Diacyl-sn-glycerol <=> ADP + Phosphatidate (R02240, EC 2.7.1.107). Catalysed by diacylglycerol kinase (ATP): Rhola_00010690.
CDP-diacylglycerol <=> Phosphatidylglycerophosphate. CDP-diacylglycerol + sn-Glycerol 3-phosphate <=> CMP + Phosphatidylglycerophosphate (R01801, EC 2.7.8.5). Catalysed by CDP-diacylglycerol---glycerol-3-phosphate 3-phosphatidyltransferase: Rhola_00004730.
CDP-diacylglycerol + Phosphatidylglycerol <=> Cardiolipin. Phosphatidylglycerol + CDP-diacylglycerol <=> Cardiolipin + CMP (R02030, EC 2.7.8.41). Catalysed by cardiolipin synthase (CMP-forming): Rhola_00008850.
D-Glucose 6-phosphate <=> D-Glucose. ATP + D-Glucose <=> ADP + D-Glucose 6-phosphate (R00299, EC 2.7.1.2). Catalysed by glucokinase: Rhola_00008760.
D-Glucose 6-phosphate <=> D-Fructose 6-phosphate (R00771, EC 5.3.1.9). Catalysed by glucose-6-phosphate isomerase: Rhola_00007850.
Cys-Gly <=> Glycine + L-Cysteine. Cys-Gly + H2O <=> L-Cysteine + Glycine (R00899, EC 3.4.11.1, 3.4.11.2). Catalysed by leucyl aminopeptidase: Rhola_00006770; aminopeptidase N: Rhola_00005710.
R-S-Cysteinylglycine <=> S-Substituted L-cysteine. R-S-Cysteinylglycine + H2O <=> S-Substituted L-cysteine + Glycine (R04951, EC 3.4.11.1, 3.4.11.2). Catalysed by leucyl aminopeptidase: Rhola_00006770; aminopeptidase N: Rhola_00005710.
Glutathione disulfide <=> Glutathione. Hydrogen peroxide + 2 Glutathione <=> Glutathione disulfide + 2 H2O (R00274, EC 1.11.1.9). Catalysed by glutathione peroxidase: Rhola_00005540.
ITP <=> IMP. ITP + H2O <=> IMP + Diphosphate (R00720, EC 3.6.1.66). Catalysed by XTP/dITP diphosphohydrolase: Rhola_00004050.
ITP <=> IDP. ATP + IDP <=> ADP + ITP (R00722, EC 2.7.4.6). Catalysed by nucleoside-diphosphate kinase: Rhola_00005860.
Ethanol <=> Acetaldehyde. Ethanol + NADP+ <=> Acetaldehyde + NADPH + H+ (R00746, EC 1.1.1.2). Catalysed by alcohol dehydrogenase (NADP+): Rhola_00001530.
Mannitol <=> D-Fructose. Mannitol + NAD+ <=> D-Fructose + NADH + H+ (R00868, EC 1.1.1.67). Catalysed by mannitol 2-dehydrogenase: Rhola_00001830.
D-Sorbitol <=> D-Fructose. D-Sorbitol + NAD+ <=> D-Fructose + NADH + H+ (R00875, EC 1.1.1.14). Catalysed by L-iditol 2-dehydrogenase: Rhola_00001840.
Dolichyl phosphate D-mannose <=> GDP-mannose + Dolichyl phosphate. GDP-mannose + Dolichyl phosphate <=> GDP + Dolichyl phosphate D-mannose (R01009, EC 2.4.1.83). Catalysed by dolichol-phosphate mannosyltransferase: Rhola_00001450.
O-Acetyl-L-homoserine <=> L-Homocysteine. O-Acetyl-L-homoserine + Hydrogen sulfide <=> L-Homocysteine + Acetate (R01287, EC 2.5.1.49). Catalysed by O-acetylhomoserine (thiol)-lyase: Rhola_00009460.
5-Methylcytosine <=> Thymine. 5-Methylcytosine + H2O <=> Thymine + Ammonia (R01411, EC 3.5.4.1). Catalysed by cytosine/creatinine deaminase: Rhola_00010930.
D-Xylose <=> D-Xylulose (R01432, EC 5.3.1.5). Catalysed by xylose isomerase: Rhola_00002580.
Cob(I)alamin <=> Cobamide coenzyme. ATP + Cob(I)alamin <=> Triphosphate + Cobamide coenzyme (R01492, EC 2.5.1.17). Catalysed by cob(I)alamin adenosyltransferase: Rhola_00004280.
Deoxycytidine <=> dCMP. dCMP + H2O <=> Deoxycytidine + Orthophosphate (R01664, EC 3.1.3.5). Catalysed by 5'-nucleotidase: Rhola_00013510.
Pyridoxal <=> Pyridoxamine. Pyridoxamine + H2O + Oxygen <=> Pyridoxal + Ammonia + Hydrogen peroxide (R01710, EC 1.4.3.5). Catalysed by pyridoxamine 5'-phosphate oxidase: Rhola_00013090.
Pyridoxal <=> Pyridoxine. Pyridoxine + Oxygen <=> Pyridoxal + Hydrogen peroxide (R01711, EC 1.4.3.5). Catalysed by pyridoxamine 5'-phosphate oxidase: Rhola_00013090.
O-Acetyl-L-homoserine <=> L-Homoserine. Acetyl-CoA + L-Homoserine <=> CoA + O-Acetyl-L-homoserine (R01776, EC 2.3.1.31). Catalysed by homoserine O-acetyltransferase/O-succinyltransferase: Rhola_00009470.
O-Acetyl-L-homoserine <=> L-Homocysteine. O-Acetyl-L-homoserine + Thiosulfate + Thioredoxin + H+ <=> L-Homocysteine + Sulfite + Thioredoxin disulfide + Acetate (R02026). Catalysed by O-acetylhomoserine (thiol)-lyase: Rhola_00009460.
Mannitol <=> D-Mannitol 1-phosphate. D-Mannitol 1-phosphate + H2O <=> Mannitol + Orthophosphate (R02167, EC 3.1.3.22). Catalysed by mannitol-1-/sugar-/sorbitol-6-phosphatase: Rhola_00002450.
Nicotinamide-beta-riboside <=> Nicotinamide. Nicotinamide-beta-riboside + Orthophosphate <=> Nicotinamide + alpha-D-Ribose 1-phosphate (R02294, EC 2.4.2.1). Catalysed by purine-nucleoside phosphorylase: Rhola_00011410.
Nicotinamide-beta-riboside <=> Nicotinamide D-ribonucleotide. Nicotinamide D-ribonucleotide + H2O <=> Nicotinamide-beta-riboside + Orthophosphate (R02323, EC 3.1.3.5). Catalysed by 5'-nucleotidase: Rhola_00013510.
Nicotinamide D-ribonucleotide <=> NAD+. NAD+ + H2O <=> AMP + Nicotinamide D-ribonucleotide (R00103, EC 3.6.1.22). Catalysed by NAD+ diphosphatase: Rhola_00003930.
Nicotinamide D-ribonucleotide <=> NAD+. ATP + Nicotinamide D-ribonucleotide <=> Diphosphate + NAD+ (R00137, EC 2.7.7.18). Catalysed by nicotinate-nucleotide adenylyltransferase: Rhola_00005950.
Nicotinamide D-ribonucleotide <=> Nicotinate D-ribonucleotide. Nicotinamide D-ribonucleotide + H2O <=> Nicotinate D-ribonucleotide + Ammonia (R02322, EC 3.5.1.42). Catalysed by nicotinamide-nucleotide amidase: Rhola_00004740.
Deoxycytidine <=> Deoxyuridine. Deoxycytidine + H2O <=> Deoxyuridine + Ammonia (R02485, EC 3.5.4.5). Catalysed by cytidine deaminase: Rhola_00011470.
Deoxyuridine <=> dUMP. ATP + Deoxyuridine <=> ADP + dUMP (R02099, EC 2.7.1.21). Catalysed by thymidine kinase: Rhola_00006470.
Deoxyuridine <=> dUMP. dUMP + H2O <=> Deoxyuridine + Orthophosphate (R02102, EC 3.1.3.5). Catalysed by 5'-nucleotidase: Rhola_00013510.
Deoxyuridine <=> Uracil. Deoxyuridine + Orthophosphate <=> Uracil + 2-Deoxy-D-ribose 1-phosphate (R02484, EC 2.4.2.4, 2.4.2.1). Catalysed by thymidine phosphorylase: Rhola_00011460; purine-nucleoside phosphorylase: Rhola_00011410.
beta-D-Fructose 6-phosphate <=> alpha-D-Glucose 6-phosphate. alpha-D-Glucose 6-phosphate <=> beta-D-Fructose 6-phosphate (R02740, EC 5.3.1.9). Catalysed by glucose-6-phosphate isomerase: Rhola_00007850.
2-Deoxy-D-ribose 5-phosphate <=> D-Glyceraldehyde 3-phosphate. 2-Deoxy-D-ribose 5-phosphate <=> D-Glyceraldehyde 3-phosphate + Acetaldehyde (R01066, EC 4.1.2.4). Catalysed by deoxyribose-phosphate aldolase: Rhola_00006000.
3-Oxoacyl-[acyl-carrier protein] <=> (3R)-3-Hydroxyacyl-[acyl-carrier protein]. (3R)-3-Hydroxyacyl-[acyl-carrier protein] + NADP+ <=> 3-Oxoacyl-[acyl-carrier protein] + NADPH + H+ (R02767, EC 1.1.1.100). Catalysed by 3-oxoacyl-[acyl-carrier protein] reductase: Rhola_00008000.
UDP-N-acetylmuramoyl-L-alanine <=> UDP-N-acetylmuramoyl-L-alanyl-D-glutamate. ATP + UDP-N-acetylmuramoyl-L-alanine + D-Glutamate <=> ADP + Orthophosphate + UDP-N-acetylmuramoyl-L-alanyl-D-glutamate (R02783, EC 6.3.2.9). Catalysed by UDP-N-acetylmuramoylalanine--D-glutamate ligase: Rhola_00008610.
UDP-N-acetylmuramoyl-L-alanyl-gamma-D-glutamyl-L-lysine <=> UDPMurNAc(oyl-L-Ala-D-gamma-Glu-L-Lys-D-Ala-D-Ala). ATP + UDP-N-acetylmuramoyl-L-alanyl-gamma-D-glutamyl-L-lysine + D-Alanyl-D-alanine <=> ADP + Orthophosphate + UDPMurNAc(oyl-L-Ala-D-gamma-Glu-L-Lys-D-Ala-D-Ala) (R04573, EC 6.3.2.10). Catalysed by UDP-N-acetylmuramoyl-tripeptide--D-alanyl-D-alanine ligase: Rhola_00008630.
UDPMurNAc(oyl-L-Ala-D-gamma-Glu-L-Lys-D-Ala-D-Ala) <=> MurAc(oyl-L-Ala-D-gamma-Glu-L-Lys-D-Ala-D-Ala)-diphospho-undecaprenol. UDPMurNAc(oyl-L-Ala-D-gamma-Glu-L-Lys-D-Ala-D-Ala) + di-trans,poly-cis-Undecaprenyl phosphate <=> UMP + MurAc(oyl-L-Ala-D-gamma-Glu-L-Lys-D-Ala-D-Ala)-diphospho-undecaprenol (R05629, EC 2.7.8.13). Catalysed by phospho-N-acetylmuramoyl-pentapeptide-transferase: Rhola_00008620.
MurAc(oyl-L-Ala-D-gamma-Glu-L-Lys-D-Ala-D-Ala)-diphospho-undecaprenol <=> Undecaprenyl-diphospho-N-acetylmuramoyl-(N-acetylglucosamine)-L-alanyl-gamma-D-glutamyl-L-lysyl-D-alanyl-D-alanine. MurAc(oyl-L-Ala-D-gamma-Glu-L-Lys-D-Ala-D-Ala)-diphospho-undecaprenol + UDP-N-acetyl-alpha-D-glucosamine <=> Undecaprenyl-diphospho-N-acetylmuramoyl-(N-acetylglucosamine)-L-alanyl-gamma-D-glutamyl-L-lysyl-D-alanyl-D-alanine + UDP (R05662, EC 2.4.1.227). Catalysed by UDP-N-acetylglucosamine--N-acetylmuramyl-(pentapeptide) pyrophosphoryl-undecaprenol N-acetylglucosamine transferase: Rhola_00008590.
Undecaprenyl-diphospho-N-acetylmuramoyl-(N-acetylglucosamine)-L-alanyl-gamma-D-glutamyl-L-lysyl-D-alanyl-D-alanine <=> Undecaprenyl-diphospho-N-acetylmuramoyl-(N-acetylglucosamine)-L-alanyl-D-isoglutaminyl-L-lysyl-D-alanyl-D-alanine. ATP + Undecaprenyl-diphospho-N-acetylmuramoyl-(N-acetylglucosamine)-L-alanyl-gamma-D-glutamyl-L-lysyl-D-alanyl-D-alanine + Ammonia <=> ADP + Orthophosphate + Undecaprenyl-diphospho-N-acetylmuramoyl-(N-acetylglucosamine)-L-alanyl-D-isoglutaminyl-L-lysyl-D-alanyl-D-alanine (R05030, EC 6.3.5.13). Catalysed by lipid II isoglutaminyl synthase (glutamine-hydrolysing): Rhola_00006820.
XTP <=> Xanthosine 5'-phosphate. XTP + H2O <=> Xanthosine 5'-phosphate + Diphosphate (R02720, EC 3.6.1.66). Catalysed by XTP/dITP diphosphohydrolase: Rhola_00004050.
Pantetheine <=> Pantetheine 4'-phosphate. ATP + Pantetheine <=> ADP + Pantetheine 4'-phosphate (R02971, EC 2.7.1.33). Catalysed by type I pantothenate kinase: Rhola_00012070.
3-Mercaptolactate <=> Mercaptopyruvate. 3-Mercaptolactate + NAD+ <=> Mercaptopyruvate + NADH + H+ (R03104, EC 1.1.1.27). Catalysed by L-lactate dehydrogenase: Rhola_00012940.
UDP-N-acetylmuramoyl-L-alanine <=> UDP-N-acetylmuramate. ATP + UDP-N-acetylmuramate + L-Alanine <=> ADP + Orthophosphate + UDP-N-acetylmuramoyl-L-alanine (R03193, EC 6.3.2.8). Catalysed by UDP-N-acetylmuramate--alanine ligase: Rhola_00008580.
Carbamate <=> Carbamoyl phosphate. ATP + Carbamate <=> ADP + Carbamoyl phosphate (R01395, EC 6.3.5.5). Catalysed by carbamoyl-phosphate synthase large subunit: Rhola_00007420; carbamoyl-phosphate synthase small subunit: Rhola_00007410.
D-Allose 6-phosphate <=> D-Allulose 6-phosphate (R09030, EC 5.3.1.6). Catalysed by ribose 5-phosphate isomerase B: Rhola_00005730.
Glutaminyl-tRNA <=> L-Glutamyl-tRNA(Gln). Glutaminyl-tRNA + L-Glutamate + Orthophosphate + ADP <=> L-Glutamyl-tRNA(Gln) + L-Glutamine + ATP + H2O (R03905, EC 6.3.5.7). Catalysed by aspartyl-tRNA(Asn)/glutamyl-tRNA(Gln) amidotransferase subunit A: Rhola_00005430; aspartyl-tRNA(Asn)/glutamyl-tRNA(Gln) amidotransferase subunit B: Rhola_00005440; aspartyl-tRNA(Asn)/glutamyl-tRNA(Gln) amidotransferase subunit C: Rhola_00005420.
Phenylpropanoate <=> cis-3-(Carboxy-ethyl)-3,5-cyclo-hexadiene-1,2-diol. Phenylpropanoate + Oxygen + NADH + H+ <=> cis-3-(Carboxy-ethyl)-3,5-cyclo-hexadiene-1,2-diol + NAD+ (R06782, EC 1.14.12.19). Catalysed by 3-phenylpropionate/trans-cinnamate dioxygenase ferredoxin component: Rhola_00007930.
L-Selenocystathionine <=> Selenohomocysteine. L-Selenocystathionine + H2O <=> Selenohomocysteine + Ammonia + Pyruvate (R04941, EC 4.4.1.13). Catalysed by cysteine-S-conjugate beta-lyase: Rhola_00003500.
Selenohomocysteine <=> L-Selenomethionine. Selenohomocysteine + 5-Methyltetrahydropteroyltri-L-glutamate <=> L-Selenomethionine + Tetrahydropteroyltri-L-glutamate (R09365, EC 2.1.1.13). Catalysed by 5-methyltetrahydrofolate--homocysteine methyltransferase: Rhola_00008090.
L-Selenomethionine <=> Selenomethionyl-tRNA(Met). ATP + L-Selenomethionine + tRNA(Met) <=> AMP + Diphosphate + Selenomethionyl-tRNA(Met) (R04773, EC 6.1.1.10). Catalysed by methionyl-tRNA synthetase: Rhola_00010230.
cis-2-Chloro-4-carboxymethylenebut-2-en-1,4-olide <=> 2-Chloromaleylacetate. cis-2-Chloro-4-carboxymethylenebut-2-en-1,4-olide + H2O <=> 2-Chloromaleylacetate (R05511, EC 3.1.1.45). Catalysed by carboxymethylenebutenolidase: Rhola_00000940.
4-Chlorocatechol <=> 5-Chloro-2-hydroxymuconic semialdehyde. 4-Chlorocatechol + Oxygen <=> 5-Chloro-2-hydroxymuconic semialdehyde (R05406, EC 1.13.11.2). Catalysed by catechol 2,3-dioxygenase: Rhola_00010990.
L-Allothreonine <=> Glycine. L-Allothreonine <=> Glycine + Acetaldehyde (R06171, EC 4.1.2.48). Catalysed by threonine aldolase: Rhola_00002830.
4-Fluoromuconolactone <=> 2-Maleylacetate. 4-Fluoromuconolactone + H2O <=> 2-Maleylacetate + Hydrofluoric acid (R08121, EC 3.1.1.45). Catalysed by carboxymethylenebutenolidase: Rhola_00000940.
1D-chiro-Inositol <=> 1-Keto-D-chiro-inositol. 1D-chiro-Inositol + NAD+ <=> 1-Keto-D-chiro-inositol + NADH + H+ (R09951, EC 1.1.1.369). Catalysed by myo-inositol 2-dehydrogenase / D-chiro-inositol 1-dehydrogenase: Rhola_00009610, Rhola_00013400.
(S)-2-Aminobutanoate <=> 2-Oxobutanoate. (S)-2-Aminobutanoate + 2-Oxoglutarate <=> 2-Oxobutanoate + L-Glutamate (R10991, EC 2.6.1.42). Catalysed by branched-chain amino acid aminotransferase: Rhola_00010760.
Acyl-[acyl-carrier protein] + Malonyl-[acyl-carrier protein] <=> 3-Oxoacyl-[acyl-carrier protein] + CO2 + Acyl-carrier protein (R02768, EC 2.3.1.179). Catalysed by 3-oxoacyl-[acyl-carrier-protein] synthase II: Rhola_00006480.

Other genes on the map
Rhola_00004200: F0F1-type ATP synthase, subunit a [K02108]
Rhola_00004220: ATP synthase, F0 subunit b [K02109]
Rhola_00004210: ATP synthase, F0 subunit c [K02110]
Rhola_00004240: proton translocating ATP synthase, F1 alpha subunit [K02111; EC 7.1.2.2, 7.2.2.1]
Rhola_00004260: ATP synthase, F1 beta subunit [K02112; EC 7.1.2.2, 7.2.2.1]
Rhola_00004230: ATP synthase, F1 delta subunit [K02113]
Rhola_00004270: ATP synthase, F1 epsilon subunit (delta in mitochondria) [K02114]
Rhola_00004250: ATP synthase, F1 gamma subunit [K02115]
Rhola_00008400: cytochrome c oxidase, subunit I [K02274; EC 7.1.1.9]
Rhola_00008410: cytochrome c oxidase, subunit II [K02275; EC 7.1.1.9]
Rhola_00008330: Heme/copper-type cytochrome/quinol oxidase, subunit 3 [K02276; EC 7.1.1.9]
Rhola_00008650: Cell division protein FtsI/penicillin-binding protein 2 [K03587; EC 3.4.16.4]
Rhola_00010040: NADH dehydrogenase, FAD-containing subunit [K03885; EC 1.6.5.9]
Rhola_00008340: Cytochrome c, mono- and diheme variants [K03889; EC 7.1.1.8]
Rhola_00008350: Rieske Fe-S protein [K03890; EC 7.1.1.8]
Rhola_00008360: Cytochrome b subunit of the bc complex [K03891; EC 7.1.1.8]
Rhola_00000410: Cell division protein FtsI/penicillin-binding protein 2 [K05364]
Rhola_00003420: D-alanyl-D-alanine carboxypeptidase, serine-type, PBP4 family [K07259; EC 3.4.16.4, 3.4.21.-]
Rhola_00003440: D-alanyl-D-alanine carboxypeptidase (penicillin-binding protein 4) [K07259; EC 3.4.16.4, 3.4.21.-]
Rhola_00000640: D-alanyl-D-alanine carboxypeptidase [K07260; EC 3.4.17.14]
Rhola_00008390: Cytochrome c oxidase subunit IV [K27109; EC 7.1.1.9]

Modules complete in this genome
Valine/isoleucine biosynthesis, pyruvate => valine / 2-oxobutanoate => isoleucine (M00019)
Serine biosynthesis, glycerate-3P => serine (M00020)
Cysteine biosynthesis, serine => cysteine (M00021)
Histidine biosynthesis, PRPP => histidine (M00026)
De novo purine biosynthesis, PRPP + glutamine => IMP (M00048)
Adenine ribonucleotide biosynthesis, IMP => ADP,ATP (M00049)
Guanine ribonucleotide biosynthesis, IMP => GDP,GTP (M00050)
Pyrimidine ribonucleotide biosynthesis, UMP => UDP/UTP,CDP/CTP (M00052)
Deoxyribonucleotide biosynthesis, ADP/GDP/CDP/UDP => dATP/dGTP/dCTP/dUTP (M00053)
beta-Oxidation, acyl-CoA synthesis (M00086)
Succinate dehydrogenase, prokaryotes (M00149)
Citrate cycle, first carbon oxidation, oxaloacetate => 2-oxoglutarate (M00010)
Citrate cycle, second carbon oxidation, 2-oxoglutarate => oxaloacetate (M00011)
Glycolysis, core module involving three-carbon compounds (M00002)
Gluconeogenesis, oxaloacetate => fructose-6P (M00003)
Pentose phosphate pathway (Pentose phosphate cycle) (M00004)
PRPP biosynthesis, ribose-5P => PRPP (M00005)
Pentose phosphate pathway, oxidative phase, glucose-6P => ribulose-5P (M00006)
NAD biosynthesis, aspartate => quinolinate => NAD (M00115)
Pentose phosphate pathway, non-oxidative phase, fructose-6P => ribose-5P (M00007)
Citrate cycle (TCA cycle, Krebs cycle) (M00009)
Proline biosynthesis, glutamate => proline (M00015)
Threonine biosynthesis, aspartate => homoserine => threonine (M00018)
Coenzyme A biosynthesis, pantothenate => CoA (M00120)
Cytochrome bc1 complex respiratory unit (M00151)
Cytochrome c oxidase, prokaryotes (M00155)
UDP-Glc biosynthesis, Glc => UDP-Glc (M00549)
Isoleucine biosynthesis, threonine => 2-oxobutanoate => isoleucine (M00570)
F-type ATPase, prokaryotes and chloroplasts (M00157)
Leucine biosynthesis, 2-oxoisovalerate => 2-oxoisocaproate (M00432)
Pyruvate oxidation, pyruvate => acetyl-CoA (M00307)
Arginine biosynthesis, ornithine => arginine (M00844)
dTDP-L-Rha biosynthesis, Glc-1P => dTDP-L-Rha (M00793)
Lipoic acid biosynthesis, plants and bacteria, octanoyl-ACP => dihydrolipoyl-E2/H (M00881)
Pyrimidine deoxyribonucleotide biosynthesis, UDP => dTTP (M00938)
UDP-GlcNAc biosynthesis, prokaryotes, Fru-6P => UDP-GlcNAc (M00909)
Pyridoxal phosphate biosynthesis, R5P + glyceraldehyde-3P + glutamine => pyridoxal-P (M00916)
UDP-MurNAc biosynthesis, Fru-6P => UDP-MurNAc (M00995)
GDP-Man biosynthesis, Fru-6P => GDP-Man (M01000)

Related pathways
Glycolysis / Gluconeogenesis; Citrate cycle (TCA cycle); Pentose phosphate pathway; Pentose and glucuronate interconversions; Fructose and mannose metabolism; Galactose metabolism; Fatty acid biosynthesis; Fatty acid degradation; Ubiquinone and other terpenoid-quinone biosynthesis; Oxidative phosphorylation; Arginine biosynthesis; Purine metabolism; Pyrimidine metabolism; Alanine, aspartate and glutamate metabolism; Glycine, serine and threonine metabolism; Monobactam biosynthesis; Cysteine and methionine metabolism; Valine, leucine and isoleucine degradation; Valine, leucine and isoleucine biosynthesis; Lysine biosynthesis; Lysine degradation; Arginine and proline metabolism; Carbapenem biosynthesis; Histidine metabolism; Tyrosine metabolism; Phenylalanine metabolism; Chlorocyclohexane and chlorobenzene degradation; Benzoate degradation; Fluorobenzoate degradation; Tryptophan metabolism; Phenylalanine, tyrosine and tryptophan biosynthesis; Novobiocin biosynthesis; beta-Alanine metabolism; Selenocompound metabolism; D-Amino acid metabolism; Glutathione metabolism; Starch and sucrose metabolism; Other types of O-glycan biosynthesis; Mannose type O-glycan biosynthesis; Amino sugar and nucleotide sugar metabolism; Streptomycin biosynthesis; Polyketide sugar unit biosynthesis; Acarbose and validamycin biosynthesis; O-Antigen nucleotide sugar biosynthesis; O-Antigen repeat unit biosynthesis; Exopolysaccharide biosynthesis; Peptidoglycan biosynthesis; Teichoic acid biosynthesis; Glycerolipid metabolism; Inositol phosphate metabolism; Glycerophospholipid metabolism; alpha-Linolenic acid metabolism; Pyruvate metabolism; Xylene degradation; Toluene degradation; Glyoxylate and dicarboxylate metabolism; Propanoate metabolism; Butanoate metabolism; C5-Branched dibasic acid metabolism; One carbon pool by folate; Methane metabolism; Thiamine metabolism; Riboflavin metabolism; Vitamin B6 metabolism; Nicotinate and nicotinamide metabolism; Pantothenate and CoA biosynthesis; Biotin metabolism; Lipoic acid metabolism; Folate biosynthesis; Porphyrin metabolism; Terpenoid backbone biosynthesis; Carotenoid biosynthesis; Pinene, camphor and geraniol degradation; Nitrogen metabolism; Sulfur metabolism; Biosynthesis of unsaturated fatty acids
